One subsystem of AGORA2 Enterococcus faecalis RMC5, a genome-scale metabolic model of Enterococcus faecalis RMC5, version 2.01: 12 reactions and 5 genes.

1. 1-deoxy-D-xylulose 5-phosphate synthase, EC 4.1.3.37
   Glyceraldehyde 3-phosphate + H+ + Pyruvate => CO2 + 1-deoxy-D-xylulose 5-phosphate  (cytosol)

2. 1-deoxy-D-xylulose reductoisomerase, EC 1.1.1.267
   1-deoxy-D-xylulose 5-phosphate + H+ + NADPH => 2-C-methyl-D-erythritol 4-phosphate + NADP+  (cytosol)

3. 2-C-methyl-D-erythritol 4-phosphate cytidylyltransferase, EC 2.7.7.60
   2-C-methyl-D-erythritol 4-phosphate + CTP + H+ => 4-(cytidine 5-diphospho)-2-C-methyl-D-erythritol + Diphosphate  (cytosol)

4. 4-(cytidine 5-diphospho)-2-C-methyl-D-erythritol kinase, EC 2.7.1.148
   4-(cytidine 5-diphospho)-2-C-methyl-D-erythritol + ATP => 2-phospho-4-(cytidine 5-diphospho)-2-C-methyl-D-erythritol + ADP + H+  (cytosol)
   Genes: WMI_RS03925

5. 2-C-methyl-D-erythritol 2,4-cyclodiphosphate synthase, EC 4.6.1.12
   2-phospho-4-(cytidine 5-diphospho)-2-C-methyl-D-erythritol => 2-C-methyl-D-erythritol 2,4-cyclodiphosphate + CMP  (cytosol)
   Genes: WMI_RS03880

6. 2C-methyl-D-erythritol 2,4 cyclodiphosphate dehydratase, EC 1.17.7.1
   2-C-methyl-D-erythritol 2,4-cyclodiphosphate + NADH => 1-hydroxy-2-methyl-2-(E)-butenyl 4-diphosphate + H2O + NAD+  (cytosol)

7. 1-hydroxy-2-methyl-2-(E)-butenyl 4-diphosphate reductase (dmpp), EC 1.17.1.2
   1-hydroxy-2-methyl-2-(E)-butenyl 4-diphosphate + H+ + NADH => Dimethylallyl diphosphate + H2O + NAD+  (cytosol)

8. geranylgeranyltranstransferase, EC 2.5.1.81
   2-trans,6-trans,10-trans-geranylgeranyl diphosphate(3-) + Isopentenyl diphosphate => all-trans-Pentaprenyl diphosphate + Diphosphate  (cytosol)
   Genes: (WMI_RS16700 or WMI_RS12270) or WMI_RS16695

9. trans-pentaprenyltranstransferase, EC 2.5.1.90
   Isopentenyl diphosphate + all-trans-Pentaprenyl diphosphate => all-trans-Hexaprenyl diphosphate + Diphosphate  (cytosol)
   Genes: (WMI_RS16700 or WMI_RS12270) or WMI_RS16695

10. trans-hexaprenyltranstransferase, EC 2.5.1.30
   all-trans-Hexaprenyl diphosphate + Isopentenyl diphosphate => all-trans-Heptaprenyl diphosphate + Diphosphate  (cytosol)
   Genes: WMI_RS16695 and (WMI_RS16700 or WMI_RS12270)

11. all-trans-Heptaprenyltransferase, EC 2.5.1.90
   all-trans-Heptaprenyl diphosphate + Isopentenyl diphosphate => all-trans-Octaprenyl diphosphate + Diphosphate  (cytosol)

12. prenyl transferase, EC 2.5.1.30
   Farnesyl diphosphate + 4 Isopentenyl diphosphate => all-trans-Heptaprenyl diphosphate + 4 Diphosphate  (cytosol)

Subsystem: Terpenoid backbone biosynthesis